One subsystem of LPL_RA8 (Devlin-Moyer/macaw), a genome-scale metabolic model of Lactiplantibacillus plantarum WCFS1: 5 reactions and 4 genes.

reaction | equation | compartment | EC | gene rule | PMID
IMP cyclohydrolase;inosine monophosphate cyclohydrolase | IMP + H2O <=> 5-formamido-1-(5-phospho-D-ribosyl)-imidazole-4-carboxamide | system | 3.5.4.10 | lp_2720 | -
phosphoribosylaminoimidazolecarboxamide formyltransferase;aminoimidazole carboxamide ribonucleotide formyltransferase;AICAR transformylase | 5-amino-1-(5-phospho-D-ribosyl)imidazole-4-carboxamide + FORMYL-THF-GLU-N <=> 5-formamido-1-(5-phospho-D-ribosyl)-imidazole-4-carboxamide + H4PteGlun | system | 2.1.2.3 | lp_2720 | -
phosphoribosylaminoimidazole carboxylase | 5-amino-1-(5-phospho-beta-D-ribosyl)imidazole + CO2 => 5-amino-1-(5-phospho-D-ribosyl)imidazole-4-carboxylate + 2 H+ | system | 4.1.1.21 | lp_2728 | -
phosphoribosylaminoimidazole-succinocarboxamide synthase;phosphoribosylamidoimidazole-succinocarboxamide synthetase | ATP + L-aspartate + 5-amino-1-(5-phospho-D-ribosyl)imidazole-4-carboxylate => ADP + 5'-phosphoribosyl-4-(N-succinocarboxamide)-5-aminoimidazole + H+ + phosphate | system | 6.3.2.6 | lp_2727 | -
5'-phosphoribosyl-4-(N-succinocarboxamide)-5-aminoimidazole lyase;adenylosuccinate lyase;SAICAR lyase | 5'-phosphoribosyl-4-(N-succinocarboxamide)-5-aminoimidazole <=> 5-amino-1-(5-phospho-D-ribosyl)imidazole-4-carboxamide + fumarate | system | 4.3.2.2 | lp_3269 | -

Subsystem: inosine-5'-phosphate biosynthesis II